One subsystem of 1285.5 (emmamglass/ProbioticsAndWomensHealth), a genome-scale metabolic model of Staphylococcus intermedius: 4 reactions and 4 genes.
The model file names no subsystems; reactions are grouped by the subsystem or pathway that their identifiers have in BiGG, VMH, KEGG or MetaCyc, so a group may be only a fragment of its pathway.
Identifiers like std:SPPN_10495 are KEGG genes, often of other species, which seem to stand in for this genome's matching genes.

1. 2-phenyl-1,3-propanediol monocarbamate:NAD+ oxidoreductase, EC 1.1.1.1
   2-Phenyl-1,3-propanediol monocarbamate + NAD <=> 3-Carbamoyl-2-phenylpropionaldehyde + NADH + H+  (cytosol)
   Genes: std:SPPN_10495 or reh:H16_B1699

2. 4-hydroxy-5-phenyltetrahydro-1,3-oxazin-2-one:NAD+ oxidoreductase, EC 1.1.1.1
   4-Hydroxy-5-phenyltetrahydro-1,3-oxazin-2-one + NAD => 5-Phenyl-1,3-oxazinane-2,4-dione + NADH + H+  (cytosol)
   Genes: std:SPPN_10495 or reh:H16_B1699

3. alcophosphamide:NAD+ oxidoreductase, EC 1.1.1.1
   Aldophosphamide + NADH + H+ <=> Alcophosphamide + NAD  (cytosol)
   Genes: std:SPPN_10495 or reh:H16_B1699

4. 4-Glutathionyl Cyclophosphamide Hydrolase, EC 2.5.1.18
   GSH + Aldophosphamide <=> 4-Glutathionyl cyclophosphamide + H2O  (cytosol)
   Genes: abs:AZOBR_p1130155 or sas:SAS0873

Genes: std:SPPN_10495, reh:H16_B1699, abs:AZOBR_p1130155, sas:SAS0873

Subsystem: Drug metabolism - cytochrome P450